One subsystem of iLME620 (saranicolesousa/Project), a genome-scale metabolic model of an organism or community that the file does not name: 9 reactions.

- ATP + 5-Phospho-alpha-D-ribose 1-diphosphate → Diphosphate + 1-(5-Phosphoribosyl)-ATP in the unknownCompartment1. ATP phosphoribosyltransferase (EC 2.4.2.17), no gene assigned.
- H2O + 1-(5-Phosphoribosyl)-ATP → H+ + Diphosphate + 1-(5-Phosphoribosyl)-AMP in the unknownCompartment1. phosphoribosyl-ATP pyrophosphatase (EC 3.6.1.31), no gene assigned.
- H2O + 1-(5-Phosphoribosyl)-AMP → 1-(5-Phosphoribosyl)-5-[(5-phosphoribosylamino)methylideneamino]imidazole-4-carboxamide in the unknownCompartment1. phosphoribosyl-AMP cyclohydrolase (EC 3.5.4.19), no gene assigned.
- 1-(5-Phosphoribosyl)-5-[(5-phosphoribosylamino)methylideneamino]imidazole-4-carboxamide → 5-[(5-phospho-1-deoxyribulos-1-ylamino)methylideneamino]-1-(5-phosphoribosyl)imidazole-4-carboxamide in the unknownCompartment1. 1-(5-phosphoribosyl)-5-[(5-phosphoribosylamino)methylideneamino)imidazole-4-carboxamide isomerase (EC 5.3.1.16), no gene assigned.
- L-Glutamine + 5-[(5-phospho-1-deoxyribulos-1-ylamino)methylideneamino]-1-(5-phosphoribosyl)imidazole-4-carboxamide → H+ + L-Glutamate + 5-Amino-1-(5-Phospho-D-ribosyl)imidazole-4-carboxamide + D-erythro-1-(Imidazol-4-yl)glycerol 3-phosphate in the unknownCompartment1. Imidazole glycerol phosphate synthase (EC 4.1.3.-, 2.4.2.-), no gene assigned.
- D-erythro-1-(Imidazol-4-yl)glycerol 3-phosphate → H2O + 3-(Imidazol-4-yl)-2-oxopropyl phosphate in the unknownCompartment1. imidazoleglycerol-phosphate dehydratase (EC 4.2.1.19), no gene assigned.
- L-Glutamate + 3-(Imidazol-4-yl)-2-oxopropyl phosphate → 2-Oxoglutarate + L-Histidinol phosphate in the unknownCompartment1. histidinol-phosphate transaminase (EC 2.6.1.9), no gene assigned.
- H2O + L-Histidinol phosphate → Phosphate + L-Histidinol in the unknownCompartment1. histidinol-phosphatase (EC 3.1.3.15), no gene assigned.
- H2O + 2 NAD+ + L-Histidinol ⇌ 3 H+ + 2 NADH + L-Histidine in the unknownCompartment1. histidinol dehydrogenase (EC 1.1.1.23), no gene assigned.

Subsystem: Histidine metabolism